Gut microbiome atlas model msp_0123: Peptidoglycan biosynthesis
Organism: Prevotella sp. CAG:520 (metagenomic species pangenome msp_0123)
8 reactions.
The model file names no subsystems; reactions are grouped by the subsystem or pathway that their identifiers have in BiGG, VMH, KEGG or MetaCyc, so a group may be only a fragment of its pathway.

1. UDP-N-acetylmuramoyl-L-alanyl-D-glutamyl-L-lysine:alanyl-D-alanine (rxn03140), EC 6.3.2.10
   ATP + Ala-Ala + UDP-N-acetylmuramoyl-L-alanyl-D-glutamyl-L-lysine => ADP + Phosphate + H+ + UDP-N-acetylmuramoyl-L-alanyl-D-glutamyl-L-lysyl-D-alanyl-D-alanine  (cytosol)

2. UDP-N-acetylmuramoyl-L-alanyl-D-glutamyl-L-lysine:alanyl-D-alanine (rxn03141), EC 6.3.2.10
   ATP + Ala-Ala + UDP-N-acetylmuramoyl-L-alanyl-gamma-D-glutamyl-L-lysine => ADP + Phosphate + H+ + UDPMurAc(oyl-L-Ala-D-gamma-Glu-L-Lys-D-Ala-D-Ala)  (cytosol)

3. UDPMurAc(oyl-L-Ala-D-gamma-Glu-L-Lys-D-Ala-D-Ala):undecaprenyl- (rxn03903), EC 2.7.8.13
   Undecaprenylphosphate + UDPMurAc(oyl-L-Ala-D-gamma-Glu-L-Lys-D-Ala-D-Ala) <=> UMP + MurAc(oyl-L-Ala-D-gamma-Glu-L-Lys-D-Ala-D-Ala)-diphospho- undecaprenol  (cytosol)

4. UDPMurAc(oyl-L-Ala-D-gamma-Glu-L-Lys-D-Ala-D-Ala):undecaprenyl- (rxn03904), EC 2.7.8.13
   Undecaprenylphosphate + UDP-N-acetylmuramoyl-L-alanyl-D-glutamyl-6-carboxy-L-lysyl-D-alanyl- D-alanine <=> UMP + Undecaprenyl-diphospho-N-acetylmuramoyl-L-alanyl-D-glutamyl-meso-2-6-diaminopimeloyl-D-alanyl-D-alanine  (cytosol)

5. UDP-N-acetylglucosamine-N-acetylmuramyl-(pentapeptide)pyrophosphoryl-undecaprenol N-acetylglucosamine transferase (rxn03408), EC 2.4.1.227
   UDP-N-acetylglucosamine + Undecaprenyl-diphospho-N-acetylmuramoyl-L-alanyl-D-glutamyl-meso-2-6-diaminopimeloyl-D-alanyl-D-alanine <=> UDP + Undecaprenyl-diphospho-N-acetylmuramoyl--N-acetylglucosamine-L-ala-D-glu-meso-2-6-diaminopimeloyl-D-ala-D-ala  (cytosol)

6. UDP-N-acetylglucosamine-N-acetylmuramyl-(pentapeptide)pyrophosphoryl-undecaprenol N-acetylglucosamine transferase (rxn03933), EC 2.4.1.227
   UDP-N-acetylglucosamine + MurAc(oyl-L-Ala-D-gamma-Glu-L-Lys-D-Ala-D-Ala)-diphospho- undecaprenol <=> UDP + Undecaprenyl-diphospho-N-acetylmuramoyl-(N-acetylglucosamine)-L-alanyl-gamma-D-glutamyl-L-lysyl-D-alanyl-D-alanine  (cytosol)

7. Undecaprenyl-diphospho-N-acetylmuramoyl-(N-acetylglucosamine)- (rxn03407), EC 6.3.1.2
   ATP + NH3 + Undecaprenyl-diphospho-N-acetylmuramoyl-(N-acetylglucosamine)-L-alanyl-gamma-D-glutamyl-L-lysyl-D-alanyl-D-alanine => ADP + Phosphate + H+ + Undecaprenyl-diphospho-N-acetylmuramoyl-(N-acetylglucosamine)-L-alanyl-D-isoglutaminyl-L-lysyl-D-alanyl-D-alanine  (cytosol)

8. Undecaprenyl-diphosphate phosphohydrolase (rxn03901), EC 3.6.1.27
   H2O + Bactoprenyl diphosphate => Phosphate + H+ + Undecaprenylphosphate  (cytosol)